# Valine, leucine and isoleucine biosynthesis - Staphylococcus xylosus C2a
KEGG pathway sxo00290
Organism: Staphylococcus xylosus C2a (Prokaryotes > Bacteria > Bacilli > Staphylococcus)
Genes are placed on KEGG's reference pathway by orthology. The organism may not use every step.
Class: Metabolism > Amino acid metabolism

[Valine/isoleucine biosynthesis, pyruvate => valine / 2-oxobutanoate => isoleucine (module M00019, complete in this genome)]
(1) Pyruvate => (S)-2-Acetolactate. (S)-2-Acetolactate + CO2 <=> 2 Pyruvate (R00226, EC 2.2.1.6). Catalysed by acetolactate synthase I/II/III large subunit: ilvB (SXYL_00874); acetolactate synthase I/III small subunit: ilvN (SXYL_00873).
(2) (S)-2-Acetolactate <=> 3-Hydroxy-3-methyl-2-oxobutanoic acid (R05071, EC 1.1.1.86). Catalysed by ketol-acid reductoisomerase: ilvC (SXYL_00872).
(3) 3-Hydroxy-3-methyl-2-oxobutanoic acid <=> (R)-2,3-Dihydroxy-3-methylbutanoate. (R)-2,3-Dihydroxy-3-methylbutanoate + NADP+ <=> 3-Hydroxy-3-methyl-2-oxobutanoic acid + NADPH + H+ (R04440, EC 1.1.1.86). Catalysed by ketol-acid reductoisomerase: ilvC.
- Alternative to steps 2-3: (S)-2-Acetolactate => (R)-2,3-Dihydroxy-3-methylbutanoate. (R)-2,3-Dihydroxy-3-methylbutanoate + NADP+ <=> (S)-2-Acetolactate + NADPH + H+ (R04439, EC 1.1.1.86). Catalysed by ketol-acid reductoisomerase: ilvC.
(4) (R)-2,3-Dihydroxy-3-methylbutanoate => 3-Methyl-2-oxobutanoic acid. (R)-2,3-Dihydroxy-3-methylbutanoate <=> 3-Methyl-2-oxobutanoic acid + H2O (R04441, EC 4.2.1.9). Catalysed by dihydroxy-acid dehydratase: ilvD2 (SXYL_02469), ilvD1 (SXYL_00875).
(5) 3-Methyl-2-oxobutanoic acid => L-Valine. L-Valine + 2-Oxoglutarate <=> 3-Methyl-2-oxobutanoic acid + L-Glutamate (R01214, EC 2.6.1.42). Catalysed by branched-chain amino acid aminotransferase: ilvE (SXYL_02307).
(6) New starting compound: 2-Oxobutanoate => (S)-2-Aceto-2-hydroxybutanoate. Pyruvate + 2-Oxobutanoate <=> (S)-2-Aceto-2-hydroxybutanoate + CO2 (R08648, EC 2.2.1.6). Catalysed by acetolactate synthase I/II/III large subunit: ilvB; acetolactate synthase I/III small subunit: ilvN.
(7) (S)-2-Aceto-2-hydroxybutanoate <=> (R)-3-Hydroxy-3-methyl-2-oxopentanoate (R05069, EC 1.1.1.86). Catalysed by ketol-acid reductoisomerase: ilvC.
(8) (R)-3-Hydroxy-3-methyl-2-oxopentanoate <=> (R)-2,3-Dihydroxy-3-methylpentanoate. (R)-2,3-Dihydroxy-3-methylpentanoate + NADP+ <=> (R)-3-Hydroxy-3-methyl-2-oxopentanoate + NADPH + H+ (R05068, EC 1.1.1.86). Catalysed by ketol-acid reductoisomerase: ilvC.
(9) (R)-2,3-Dihydroxy-3-methylpentanoate => (S)-3-Methyl-2-oxopentanoic acid. (R)-2,3-Dihydroxy-3-methylpentanoate <=> (S)-3-Methyl-2-oxopentanoic acid + H2O (R05070, EC 4.2.1.9). Catalysed by dihydroxy-acid dehydratase: ilvD2, ilvD1.
(10) (S)-3-Methyl-2-oxopentanoic acid => L-Isoleucine. L-Isoleucine + 2-Oxoglutarate <=> (S)-3-Methyl-2-oxopentanoic acid + L-Glutamate (R02199, EC 2.6.1.42). Catalysed by branched-chain amino acid aminotransferase: ilvE.

[Leucine biosynthesis, 2-oxoisovalerate => 2-oxoisocaproate (module M00432, complete in this genome)]
(1) 3-Methyl-2-oxobutanoic acid + Acetyl-CoA => alpha-Isopropylmalate. alpha-Isopropylmalate + CoA <=> Acetyl-CoA + 3-Methyl-2-oxobutanoic acid + H2O (R01213, EC 2.3.3.13). Catalysed by 2-isopropylmalate synthase: leuA (SXYL_00871).
(2) alpha-Isopropylmalate <=> (2R,3S)-3-Isopropylmalate. alpha-Isopropylmalate <=> 2-Isopropylmaleate + H2O (R03968, EC 4.2.1.33). Catalysed by 3-isopropylmalate/(R)-2-methylmalate dehydratase large subunit: leuC (SXYL_00869); 3-isopropylmalate/(R)-2-methylmalate dehydratase small subunit: leuD (SXYL_00868). Then: (2R,3S)-3-Isopropylmalate <=> 2-Isopropylmaleate + H2O (R04001, EC 4.2.1.33). Catalysed by 3-isopropylmalate/(R)-2-methylmalate dehydratase large subunit: leuC; 3-isopropylmalate/(R)-2-methylmalate dehydratase small subunit: leuD.
(3) (2R,3S)-3-Isopropylmalate => 4-Methyl-2-oxopentanoate. (2R,3S)-3-Isopropylmalate + NAD+ <=> (2S)-2-Isopropyl-3-oxosuccinate + NADH + H+ (R04426, EC 1.1.1.85). Catalysed by 3-isopropylmalate dehydrogenase: leuB (SXYL_00870). Then: 4-Methyl-2-oxopentanoate + CO2 <=> (2S)-2-Isopropyl-3-oxosuccinate (R01652). Non-enzymatic.

[Isoleucine biosynthesis, pyruvate => 2-oxobutanoate (module M00535, partly present)]
(1) Pyruvate => (R)-2-Methylmalate. Reaction R07399. No gene is listed for this step.
(2) (R)-2-Methylmalate => 2-Methylmaleate. (R)-2-Methylmalate <=> 2-Methylmaleate + H2O (R03896, EC 4.2.1.35). Catalysed by 3-isopropylmalate/(R)-2-methylmalate dehydratase large subunit: leuC; 3-isopropylmalate/(R)-2-methylmalate dehydratase small subunit: leuD.
(3) 2-Methylmaleate => D-erythro-3-Methylmalate. 2-Methylmaleate + H2O <=> D-erythro-3-Methylmalate (R03898, EC 4.2.1.35). Catalysed by 3-isopropylmalate/(R)-2-methylmalate dehydratase large subunit: leuC; 3-isopropylmalate/(R)-2-methylmalate dehydratase small subunit: leuD.
(4) D-erythro-3-Methylmalate => 2-Oxobutanoate. 2-Oxobutanoate + CO2 + NADH + H+ <=> D-erythro-3-Methylmalate + NAD+ (R00994, EC 1.1.1.85). Catalysed by 3-isopropylmalate dehydrogenase: leuB.

[Further reactions]
- L-Threonine => 2-Oxobutanoate. L-Threonine <=> 2-Oxobutanoate + Ammonia (R00996, EC 4.3.1.19). Catalysed by threonine dehydratase: ilvA (SXYL_00867).
- L-Leucine <=> 4-Methyl-2-oxopentanoate. L-Leucine + 2-Oxoglutarate <=> 4-Methyl-2-oxopentanoate + L-Glutamate (R01090, EC 2.6.1.42). Catalysed by branched-chain amino acid aminotransferase: ilvE.

[Modules complete in this genome]
- Valine/isoleucine biosynthesis, pyruvate => valine / 2-oxobutanoate => isoleucine (M00019)
- Isoleucine biosynthesis, threonine => 2-oxobutanoate => isoleucine (M00570)
- Leucine biosynthesis, 2-oxoisovalerate => 2-oxoisocaproate (M00432)
